glucosylglycerol biosynthesis in Escherichia coli str. K-12 substr. MG1655
Subsystem of results_no_weight_file (opencobra/cobratoolbox), a genome-scale metabolic model of Escherichia coli str. K-12 substr. MG1655. It holds 6 reactions.
The model file names no subsystems; reactions are grouped by the subsystem or pathway that their identifiers have in BiGG, VMH, KEGG or MetaCyc, so a group may be only a fragment of its pathway.

1. ADP-glucose:sn-glycerol-3-phosphate 2-b-D-glucosyltransferase
   ADPglucose C16H23N5O15P2 + Glycerol 3-phosphate ⇌ ADP C10H12N5O10P2 + 2-(beta-D-Glucosyl)-sn-glycerol 3-phosphate  (cytosol)

2. 2-(beta-D-glucosyl)-sn-glycerol-3-phosphate phosphohydrolase
   H2O + 2-(beta-D-Glucosyl)-sn-glycerol 3-phosphate ⇌ Phosphate + 2-(beta-D-Glucosyl)-sn-glycerol  (cytosol)

3. ADP-glucose:sn-glycerol-3-phosphate 2-b-D-glucosyltransferase
   Glycerol 3-phosphate + ADPglucose C16H23N5O15P2 ⇌ ADP C10H12N5O10P2 + 2-(beta-D-Glucosyl)-sn-glycerol 3-phosphate  (extracellular space)

4. 2-(beta-D-glucosyl)-sn-glycerol-3-phosphate phosphohydrolase
   H2O + 2-(beta-D-Glucosyl)-sn-glycerol 3-phosphate ⇌ Phosphate + 2-(beta-D-Glucosyl)-sn-glycerol  (extracellular space)

5. ADP-glucose:sn-glycerol-3-phosphate 2-b-D-glucosyltransferase
   Glycerol 3-phosphate + ADPglucose C16H23N5O15P2 ⇌ ADP C10H12N5O10P2 + 2-(beta-D-Glucosyl)-sn-glycerol 3-phosphate  (periplasm)

6. 2-(beta-D-glucosyl)-sn-glycerol-3-phosphate phosphohydrolase
   H2O + 2-(beta-D-Glucosyl)-sn-glycerol 3-phosphate ⇌ Phosphate + 2-(beta-D-Glucosyl)-sn-glycerol  (periplasm)